Lipopolysaccharide biosynthesis in Prevotella veroralis (metagenomic species pangenome msp_1808)
Subsystem of Gut microbiome atlas model msp_1808, a genome-scale metabolic model of Prevotella veroralis (metagenomic species pangenome msp_1808). It holds 11 reactions.
The model file names no subsystems; reactions are grouped by the subsystem or pathway that their identifiers have in BiGG, VMH, KEGG or MetaCyc, so a group may be only a fragment of its pathway.

1. 2-Dehydro-3-deoxy-D-octonate-8-phosphate (rxn02331), EC 2.5.1.55, 4.1.2.16
   H2O + Phosphoenolpyruvate + D-Arabinose5-phosphate => Phosphate + H+ + 3-Deoxy-D-manno-octulosonate8-phosphate  (cytosol)

2. CTP:3-deoxy-D-manno-octulosonate cytidylyltransferase (rxn02405), EC 2.7.7.38
   CTP + KDO => PPi + CMP-KDO  (cytosol)

3. 3-deoxy-D-manno-octulosonic acid transferase (rxn03182), EC 2.-.-.-
   CMP-KDO + Lipid IV(A) <=> CMP + KDO-lipid IV(A)  (cytosol)

4. 3-deoxy-D-manno-octulosonic acid transferase (rxn03439), EC 2.-.-.-
   CMP-KDO + KDO-lipid IV(A) <=> CMP + kdo2-lipid iva  (cytosol)

5. Endotoxin Synthesis (lauroyl transferase) (rxn06865), EC 2.3.1.-
   kdo2-lipid iva + Dodecanoyl-ACP => Lauroyl-KDO2-lipid IV(A) + ACP  (cytosol)

6. (R)-3-Hydroxytetradecanoly-[acyl-carrier-protein]:UDP-N-acetyl- (rxn06729), EC 2.3.1.129
   UDP-N-acetylglucosamine + HMA => UDP-3-O-(beta-hydroxymyristoyl)-N-acetylglucosamine + ACP  (cytosol)

7. UDP-3-O-acetylglucosamine deacetylase (rxn03146), EC 3.5.1.-
   H2O + UDP-3-O-(beta-hydroxymyristoyl)-N-acetylglucosamine => Acetate + UDP-3-O-(beta-hydroxymyristoyl)-D-glucosamine  (cytosol)

8. UDP-3-O-(3-hydroxymyristoyl)glucosamine acyltransferase (rxn06723), EC 2.3.1.-
   UDP-3-O-(beta-hydroxymyristoyl)-D-glucosamine + HMA => H+ + UDP-2,3-bis(3-hydroxytetradecanoyl)glucosamine + ACP  (cytosol)

9. UDP-2,3-bis(3-hydroxytetradecanoyl)glucosamine diphosphatase (rxn03130), EC 3.6.1.-
   H2O + UDP-2,3-bis(3-hydroxytetradecanoyl)glucosamine => UMP + Lipid X  (cytosol)

10. UDP-2,3-bis(3-hydroxytetradecanoyl)-beta-D-glucosamine:2,3-bis-(3- (rxn03159), EC 2.4.1.182
   UDP-2,3-bis(3-hydroxytetradecanoyl)glucosamine + Lipid X <=> UDP + Lipid A disaccharide  (cytosol)

11. ATP:2,3,2',3'-tetrakis(3-hydroxytetradecanoyl)-D-glucosaminyl-beta- (rxn03181), EC 2.7.1.130
   ATP + Lipid A disaccharide => ADP + Lipid IV(A)  (cytosol)